One subsystem of MCF7model (SysBioChalmers/EnzymeConstrained_humanModels), a genome-scale metabolic model of Homo sapiens: 30 reactions and 6 genes.

1. HMR_2152, EC 2.3.1.85, 2.3.1.179
   acetyl-[ACP] + malonyl-[ACP] => [ACP] + acetoacetyl-[ACP] + CO2  (cytosol)
   Genes: OXSM or FASN

2. HMR_2153, EC 2.3.1.85, 2.3.1.86, 1.1.1.100
   acetoacetyl-[ACP] + H+ + NADPH => (R)-3-hydroxybutanoyl-[ACP] + NADP+  (cytosol)
   Genes: FASN

3. HMR_2154, EC 2.3.1.85, 4.2.1.59
   (R)-3-hydroxybutanoyl-[ACP] => but-2-enoyl-[ACP] + H2O  (cytosol)
   Genes: FASN

4. HMR_2155, EC 2.1.3.85, 1.3.1.39
   but-2-enoyl-[ACP] + H+ + NADPH => butyryl-[ACP] + NADP+  (cytosol)
   Genes: PECR or MECR or FASN

5. HMR_2156, EC 2.3.1.85, 2.3.1.41, 2.3.1.179
   butyryl-[ACP] + malonyl-[ACP] => [ACP] + 3-oxohexanoyl-[ACP] + CO2  (cytosol)
   Genes: OXSM or FASN

6. HMR_2157, EC 2.3.1.85, 2.3.1.86, 1.1.1.100
   3-oxohexanoyl-[ACP] + H+ + NADPH => D-3-hydroxyhexanoyl-[ACP] + NADP+  (cytosol)
   Genes: FASN

7. HMR_2158, EC 2.3.1.85, 4.2.1.59
   D-3-hydroxyhexanoyl-[ACP] => (2E)-hexenoyl-[ACP] + H2O  (cytosol)
   Genes: FASN

8. HMR_2159, EC 2.3.1.85, 1.3.1.39
   (2E)-hexenoyl-[ACP] + H+ + NADPH => hexanoyl-[ACP] + NADP+  (cytosol)
   Genes: FASN

9. HMR_2160, EC 2.3.1.85, 2.3.1.41, 2.3.1.179
   hexanoyl-[ACP] + malonyl-[ACP] => [ACP] + 3-oxooctanoyl-[ACP] + CO2  (cytosol)
   Genes: OXSM or FASN

10. HMR_2161, EC 2.3.1.85, 2.3.1.86, 1.1.1.100
   3-oxooctanoyl-[ACP] + H+ + NADPH => (R)-3-hydroxyoctanoyl-[ACP] + NADP+  (cytosol)
   Genes: FASN

11. HMR_2162, EC 2.3.1.85, 4.2.1.59
   (R)-3-hydroxyoctanoyl-[ACP] => (2E)-octenoyl-[ACP] + H2O  (cytosol)
   Genes: FASN

12. HMR_2163, EC 2.3.1.85, 1.3.1.39
   (2E)-octenoyl-[ACP] + H+ + NADPH => NADP+ + octanoyl-[ACP]  (cytosol)
   Genes: FASN

13. HMR_2164, EC 2.3.1.85, 2.3.1.41, 2.3.1.179
   malonyl-[ACP] + octanoyl-[ACP] => [ACP] + 3-oxodecanoyl-[ACP] + CO2  (cytosol)
   Genes: OXSM or FASN

14. HMR_2165, EC 2.3.1.85, 2.3.1.86, 1.1.1.100
   3-oxodecanoyl-[ACP] + H+ + NADPH => (R)-3-hydroxydecanoyl-[ACP] + NADP+  (cytosol)
   Genes: FASN

15. HMR_2166, EC 2.3.1.85, 4.2.1.59
   (R)-3-hydroxydecanoyl-[ACP] => (2E)-decenoyl-[ACP] + H2O  (cytosol)
   Genes: FASN

16. HMR_2167, EC 2.3.1.85, 1.3.1.39
   (2E)-decenoyl-[ACP] + H+ + NADPH => decanoyl-[ACP] + NADP+  (cytosol)
   Genes: FASN

17. HMR_2168, EC 2.3.1.85, 2.3.1.41, 2.3.1.179
   decanoyl-[ACP] + malonyl-[ACP] => [ACP] + 3-oxododecanoyl-[ACP] + CO2  (cytosol)
   Genes: OXSM or FASN

18. HMR_2169, EC 2.3.1.85, 2.3.1.86, 1.1.1.100
   3-oxododecanoyl-[ACP] + H+ + NADPH => D-3-hydroxydodecanoyl-[ACP] + NADP+  (cytosol)
   Genes: FASN

19. HMR_2170, EC 2.3.1.85, 4.2.1.59
   D-3-hydroxydodecanoyl-[ACP] => (2E)-dodecenoyl-[ACP] + H2O  (cytosol)
   Genes: FASN

20. HMR_2171, EC 2.3.1.85, 1.3.1.39
   (2E)-dodecenoyl-[ACP] + H+ + NADPH => dodecanoyl-[ACP] + NADP+  (cytosol)
   Genes: FASN

21. HMR_2173, EC 2.3.1.85, 2.3.1.41, 2.3.1.179
   dodecanoyl-[ACP] + malonyl-[ACP] => [ACP] + 3-oxotetradecanoyl-[ACP] + CO2  (cytosol)
   Genes: OXSM or FASN

22. HMR_2174, EC 2.3.1.85, 2.3.1.86, 1.1.1.100
   3-oxotetradecanoyl-[ACP] + H+ + NADPH => HMA + NADP+  (cytosol)
   Genes: FASN

23. HMR_2175, EC 2.3.1.85, 4.2.1.59
   HMA => (2E)-tetradecenoyl-[ACP] + H2O  (cytosol)
   Genes: FASN

24. HMR_2176, EC 2.3.1.85, 1.3.1.39
   (2E)-tetradecenoyl-[ACP] + H+ + NADPH => NADP+ + tetradecanoyl-[ACP]  (cytosol)
   Genes: FASN

25. HMR_2178, EC 2.3.1.85, 2.3.1.41, 2.3.1.179
   malonyl-[ACP] + tetradecanoyl-[ACP] => [ACP] + 3-oxohexadecanoyl-[ACP] + CO2  (cytosol)
   Genes: OXSM or FASN

26. HMR_2179, EC 2.3.1.85, 2.3.1.86, 1.1.1.100
   3-oxohexadecanoyl-[ACP] + H+ + NADPH => (R)-3-hydroxypalmitoyl-[ACP] + NADP+  (cytosol)
   Genes: FASN

27. HMR_2180, EC 2.3.1.85, 4.2.1.59
   (R)-3-hydroxypalmitoyl-[ACP] => (2E)-hexadecenoyl-[ACP] + H2O  (cytosol)
   Genes: FASN

28. HMR_2181, EC 2.3.1.85, 1.3.1.39
   (2E)-hexadecenoyl-[ACP] + H+ + NADPH => hexadecanoyl-[ACP] + NADP+  (cytosol)
   Genes: FASN

29. HMR_4156, EC 6.4.1.2
   acetyl-CoA + ATP + H+ + HCO3- => ADP + malonyl-CoA + Pi  (cytosol)
   Genes: ACACB or ENSG00000132142

30. HMR_4295, EC 6.4.1.2
   acetyl-CoA + ATP + H+ + HCO3- => ADP + malonyl-CoA + Pi  (mitochondria)
   Genes: ACACB

Genes: OXSM, FASN, PECR, MECR, ACACB, ENSG00000132142

Subsystem: Fatty acid biosynthesis (even-chain)